Marvinbryantia_formatexigens_I_52_DSM_14469 (opencobra/cobratoolbox): Reactions with no subsystem
Organism: Marvinbryantia formatexigens
3 reactions and 19 genes.

- ADP [cytosol] + 4 H+ [extracellular space] + phosphate [cytosol] -> ATP [cytosol] + H2O [cytosol] + 3 H+ [cytosol]. ATP synthase (four protons for one ATP), encoded by (478749.5.peg.1585 and 478749.5.peg.1586 and 478749.5.peg.1587 and 478749.5.peg.1588 and 478749.5.peg.1589 and 478749.5.peg.1590 and 478749.5.peg.1591) or 478749.5.peg.1907 or 478749.5.peg.2501 or (478749.5.peg.560 and 478749.5.peg.561 and 478749.5.peg.562 and 478749.5.peg.563 and 478749.5.peg.564 and 478749.5.peg.565 and 478749.5.peg.566 and 478749.5.peg.567).
- 4.5 H+ [cytosol] + NADH [cytosol] + Ubiquinone-8 [cytosol] -> 3.5 H+ [extracellular space] + NAD+ [cytosol] + Ubiquinol-8 [cytosol]. NADH dehydrogenase (ubiquinone-8 & 3.5 protons) (EC 1.6.5.3), encoded by 478749.5.peg.4290 and 478749.5.peg.4291.
- 0.020024 acyl carrier protein + 0.016391 Peptidoglycan polymer (n subunits) + 0.31096 L-alanine + 0.020024 S-Adenosyl-L-methionine + 0.22477 L-argininium(1+) + 0.17239 L-asparagine + 0.17239 L-aspartate(1-) + 40.0531 ATP + 0.020024 calcium(2+) + 0.020024 Chloride + 0.020024 CoA + 0.020024 Co2+ + 0.040362 CTP + 0.020024 Cu2+ + 0.066193 L-cysteine + 0.0098522 dATP + 0.0098522 dCTP + 0.0098522 dGTP + DNA replication + 0.0098522 dTTP + 0.020024 FAD + 0.020024 Fe2+ + 0.020024 Fe3+ + 0.30335 L-glutamine + 0.30335 L-glutamate(1-) + 0.47573 Glycine + 0.065512 GTP + 35.2379 H2O + 0.095242 L-histidine + 0.3143 L-isoleucine + 0.020024 potassium + 0.40383 L-leucine + 0.37621 L-lysinium(1+) + 0.13191 L-methionine + 0.020024 magnesium + 0.020024 Mn2+ + 0.020024 NAD+ + 0.020024 NADP+ + 0.20477 L-phenylalanine + 0.18715 L-proline + Protein biosynthesis + 0.020024 Pyridoxal 5-phosphate + 0.020024 Riboflavin + RNA transcription + 0.25191 L-serine + 0.020024 sulfate + 0.016391 minor teichoic acid (acetylgalactosamine glucose phosphate, n=30) + 0.21715 L-threonine + 0.063336 L-tryptophan + 0.12905 L-tyrosine + 0.016391 Undecaprenyl diphosphate + 0.043607 UTP + 0.35763 L-valine + 0.020024 Zinc -> 0.016391 Peptidoglycan polymer (n-1 subunits) + 40 ADP + 0.020024 apoprotein + Produced biomass + 40 H+ + 39.98 phosphate + 0.16341 Diphosphate in the cytosol. biomass524, no gene assigned.